One subsystem of Path2Models BMID000000141517, a genome-scale metabolic model of Francisella tularensis subsp. novicida (strain U112): 25 reactions and 26 genes.
The model assigns no subsystems; reactions are grouped by the KEGG pathway of their KEGG reaction, so a group may be only a fragment of its pathway. Arrows are two-way because the pipeline did not curate directions.

- H(+) + oxalatosuccinate(3-) <-> CO(2) + 2-oxoglutarate in the intracellular. oxalosuccinate carboxy-lyase (2-oxoglutarate-forming) (EC 1.1.1.41, 1.1.1.42, 4.1.1.-), encoded by FTN_1434 or MetaCyc_GC4M_1433_MONOMER. KEGG R00268.
- 2 H(+) + 2-oxoglutarate + Thiamine diphosphate <-> CO(2) + 3-Carboxy-1-hydroxypropyl-ThPP in the intracellular. R00621 (EC 1.2.4.2), encoded by FTN_1635 or FTN_1492 or FTN_1634. KEGG R00621.
- [Dihydrolipoyllysine-residue succinyltransferase] S-succinyldihydrolipoyllysine + Thiamine diphosphate <-> 3-Carboxy-1-hydroxypropyl-ThPP + Enzyme N6-(lipoyl)lysine in the intracellular. R03316 (EC 1.2.4.2), encoded by FTN_1635 or FTN_1492 or FTN_1634. KEGG R03316.
- H(+) + [Dihydrolipoyllysine-residue acetyltransferase] S-acetyldihydrolipoyllysine + Thiamine diphosphate <-> 2-Hydroxyethyl-ThPP + Enzyme N6-(lipoyl)lysine in the intracellular. R03270 (EC 1.2.4.1), encoded by FTN_1494 or FTN_1492 or FTN_1493. KEGG R03270.
- H(+) + H(+) + pyruvate + Thiamine diphosphate <-> CO(2) + 2-Hydroxyethyl-ThPP in the intracellular. pyruvate:thiamin diphosphate acetaldehydetransferase (decarboxylating) (EC 1.2.4.1, 2.2.1.6, 4.1.1.1), encoded by FTN_1494 or FTN_1041 or FTN_1042 or FTN_1492 or FTN_1493 or MetaCyc_GC4M_1493_MONOMER. KEGG R00014.
- CO(2) + ADP + phosphoenolpyruvate <-> ATP + oxaloacetate in the intracellular. ATP:oxaloacetate carboxy-lyase (transphosphorylating;phosphoenolpyruvate-forming) (EC 4.1.1.49), encoded by FTN_0540 or MetaCyc_GC4M_539_MONOMER. KEGG R00341.
- H2O + acetyl-CoA(4-) + oxaloacetate <-> H(+) + CoA + citrate in the intracellular. acetyl-CoA:oxaloacetate C-acetyltransferase (thioester-hydrolysing) (EC 2.3.3.1, 2.3.3.3, 4.1.3.7), encoded by FTN_1640 or MetaCyc_GC4M_1639_MONOMER. KEGG R00351.
- H2O + cis-aconitate(3-) <-> citrate in the intracellular. citrate hydro-lyase (cis-aconitate-forming) (EC 4.2.1.3, 4.2.1.4), encoded by FTN_1623 or MetaCyc_GC4M_1622_MONOMER. KEGG R01325.
- CoA + citrate + ATP <-> acetyl-CoA(4-) + oxaloacetate + ADP + phosphate in the intracellular. acetyl-CoA:oxaloacetate C-acetyltransferase [(pro-S)-carboxymethyl-forming, ADP-phosphorylating] (EC 2.3.3.8, 4.1.3.6), encoded by FTN_1640. KEGG R00352.
- dihydrolipoylprotein + acetyl-CoA(4-) <-> CoA + [Dihydrolipoyllysine-residue acetyltransferase] S-acetyldihydrolipoyllysine in the intracellular. acetyl-CoA:enzyme N6-(dihydrolipoyl)lysine S-acetyltransferase (EC 2.3.1.12), encoded by FTN_1493 or FTN_1492 or FTN_1494. KEGG R02569.
- H(+) + CO(2) + reduced ferredoxin + acetyl-CoA(4-) <-> CoA + oxidized ferredoxin + pyruvate in the intracellular. pyruvate:ferredoxin 2-oxidoreductase (CoA-acetylating) (EC 1.2.7.-, 1.2.7.1), encoded by FTN_1492 or FTN_1493 or FTN_1494. KEGG R01196.
- 2 H(+) + CO(2) + 2 reduced ferredoxin + succinyl-CoA(5-) <-> CoA + 2 oxidized ferredoxin + 2-oxoglutarate in the intracellular. 2-oxoglutarate:ferredoxin oxidoreductase (decarboxylating) (EC 1.2.7.3), encoded by FTN_1492 or FTN_1634 or FTN_1635. KEGG R01197.
- NAD(+) + isocitrate(3-) <-> NADH(2-) + CO(2) + 2-oxoglutarate in the intracellular. Isocitrate:NAD+ oxidoreductase (decarboxylating) (EC 1.1.1.286, 1.1.1.41), encoded by FTN_1434. KEGG R00709.
- H(+) + oxaloacetate + GTP <-> CO(2) + GDP(2-) + phosphoenolpyruvate in the intracellular. GTP:oxaloacetate carboxy-lyase (adding GTP;phosphoenolpyruvate-forming) (EC 4.1.1.32), encoded by FTN_0540. KEGG R00431.
- H(+) + CO(2) + phosphoenolpyruvate + IDP <-> ITP(3-) + oxaloacetate in the intracellular. ITP:oxaloacetate carboxy-lyase (adding ITP; phosphoenolpyruvate-forming) (EC 4.1.1.32, 4.1.1.49), encoded by FTN_0540. KEGG R00726.
- H(+) + phosphate + IDP + succinyl-CoA(5-) <-> CoA + succinate(2-) + ITP(3-) in the intracellular. Succinate:CoA ligase (IDP-forming) (EC 6.2.1.4), encoded by FTN_0593 or FTN_0594. KEGG R00727.
- ADP + phosphate + succinyl-CoA(5-) <-> CoA + succinate(2-) + ATP in the intracellular. Succinate:CoA ligase (ADP-forming) (EC 6.2.1.4, 6.2.1.5), encoded by FTN_0593 or FTN_0594. KEGG R00405.
- H(+) + CoA + succinate(2-) + GTP <-> GDP(2-) + phosphate + succinyl-CoA(5-) in the intracellular. Succinate:CoA ligase (GDP-forming) (EC 6.2.1.4), encoded by FTN_0593 or FTN_0594. KEGG R00432.
- dihydrolipoylprotein + succinyl-CoA(5-) <-> CoA + [Dihydrolipoyllysine-residue succinyltransferase] S-succinyldihydrolipoyllysine in the intracellular. succinyl-CoA:enzyme N6-(dihydrolipoyl)lysine S-succinyltransferase (EC 2.3.1.61), encoded by FTN_1634 or FTN_1492 or FTN_1635. KEGG R02570.
- succinate(2-) + Ubiquinone <-> Ubiquinol + fumarate(2-) in the intracellular. Succinate:ubiquinone oxidoreductase (EC 1.3.5.1), encoded by FTN_1636 or FTN_1637 or FTN_1638 or FTN_1639. KEGG R02164.
- H2O + fumarate(2-) <-> (S)-malate in the intracellular. (S)-malate hydro-lyase (fumarate-forming) (EC 4.2.1.2), encoded by FTN_0220 or FTN_0337 or MetaCyc_GC4M_220_MONOMER. KEGG R01082.
- H(+) + NADH(2-) + oxaloacetate <-> NAD(+) + (S)-malate in the intracellular. (S)-malate:NAD+ oxidoreductase (EC 1.1.1.299, 1.1.1.37, 1.1.1.38), encoded by FTN_0980. KEGG R00342.
- H(+) + NADH(2-) + Enzyme N6-(lipoyl)lysine <-> dihydrolipoylprotein + NAD(+) in the intracellular. enzyme N6-(dihydrolipoyl)lysine:NAD+ oxidoreductase (EC 1.8.1.4), encoded by FTN_1492 or FTN_1634 or FTN_1635 or FTN_1493 or FTN_1494. KEGG R07618.
- H(+) + oxalatosuccinate(3-) + NADPH <-> NADP(+) + isocitrate(3-) in the intracellular. Isocitrate:NADP+ oxidoreductase (EC 1.1.1.42), encoded by FTN_1434. KEGG R01899.
- H2O + cis-aconitate(3-) <-> isocitrate(3-) in the intracellular. isocitrate hydro-lyase (cis-aconitate-forming) (EC 4.2.1.3), encoded by FTN_1623. KEGG R01900.

Subsystem: Citrate cycle (TCA cycle)